Cardiolipin Biosynthesis CL(18:2(9Z,12Z)/16:0/18:1(9Z)/20:4(5Z,8Z,11Z,14Z)) (SMP0216890)

Organism: Homo sapiens
Category: Metabolite Pathway / Metabolic

Description
Cardiolipin (CL) is an important component of the inner mitochondrial membrane where it constitutes about 20% of the total lipid composition. It is essential for the optimal function of numerous enzymes that are involved in mitochondrial energy metabolism (Wikipedia). Cardiolipin biosynthesis occurs mainly in the mitochondria, but there also exists an alternative synthesis route for CDP-diacylglycerol that takes place in the endoplasmic reticulum. This second route may supplement this pathway. All membrane-localized enzymes are coloured dark green in the image. First, dihydroxyacetone phosphate (or glycerone phosphate) from glycolysis is used by the cytosolic enzyme glycerol-3-phosphate dehydrogenase [NAD(+)] to synthesize sn-glycerol 3-phosphate. Second, the mitochondrial outer membrane enzyme glycerol-3-phosphate acyltransferase esterifies an acyl-group to the sn-1 position of sn-glycerol 3-phosphate to form 1-acyl-sn-glycerol 3-phosphate (lysophosphatidic acid or LPA). Third, the enzyme 1-acyl-sn-glycerol-3-phosphate acyltransferase converts LPA into phosphatidic acid (PA or 1,2-diacyl-sn-glycerol 3-phosphate) by esterifying an acyl-group to the sn-2 position of the glycerol backbone. PA is then transferred to the inner mitochondrial membrane to continue cardiolipin synthesis. Fourth, magnesium-dependent phosphatidate cytidylyltransferase catalyzes the conversion of PA into CDP-diacylglycerol. Fifth, CDP-diacylglycerol--glycerol-3-phosphate 3-phosphatidyltransferase synthesizes phosphatidylglycerophosphate (PGP). Sixth, phosphatidylglycerophosphatase and protein-tyrosine phosphatase dephosphorylates PGP to form phosphatidylglycerol (PG). Last, cardiolipin synthase catalyzes the synthesis of cardiolipin by transferring a phosphatidyl group from a second CDP-diacylglycerol to PG. It requires a divalent metal cation cofactor.

References
PMID 16678169, PMID 21173190, PMID 22409430, PMID 18238778, PMID 16460752, PMID 24549054, PMID 7772607, PMID 14702039, PMID 17974005